# Phospholipid Biosynthesis CL(15:1(9Z)/15:1(9Z)/18:1(9Z)/22:1(9Z)) (PW761517)

Organism: Escherichia coli
Category: Metabolic

## Description
Phospholipids are membrane components in E. coli. The major phospholipids of E. coli are phosphatidylethanolamine, phosphatidylglycerol and cardiolipin. All phospholipids contain sn-glycerol-3-phosphate esterified with fatty acids at the sn-1 and sn-2 positions. The reaction starts from a glycerone phosphate (dihydroxyacetone phosphate) produced in glycolysis. The glycerone phosphate is transformed to a sn-glycerol 3-phosphate (glycerol 3 phosphate) by NADPH driven glycerol-3-phosphate dehydrogenase. Sn-glycerol 3-phosphate is transformed to a 1-acyl-sn-glycerol 3-phosphate(1-oleyl-2-lyso-phosphatidate , 1-palmitoylglycerol 3-phosphate , 1-stearoyl-sn-glycerol 3-phosphate). This can be achieve by a sn-glycerol-3-phosphate 1-0-acyltransferase that interacts either with a long-chain acyl-CoA or with an acyl-[acp]. The 1-acyl-sn-glycerol 3-phosphate is transformed into a 1,2-diacyl-sn-glycerol 3-phosphate through a 1-acylglycerol-3-phosphate O-acyltransferase. This compound is then converted into a CPD-diacylglycerol through a CTP (phosphatidate cytididyltransferase. CPD-diacylglycerol can be transformed either to a L-1-phosphatidylserine or a L-1-phosphatidylglycerol-phosphate through a phosphatidylserine synthase or a phosphatidylglycerophosphate synthase respectively. The L-1-phosphatidylserine transforms into L-1-phosphatidylethanolamine through a phosphatidylserine decarboxylase, o the other hand L-1-phosphatidylglycerol-phosphate gets transformed into a L-1-phosphatidyl-glycerol through a phosphatidylglycerophosphatase. These 2 products combines produce a cardiolipin and a ethanolamine. The L-1 phosphatidyl-glycerol can also interact with cardiolipin synthase resulting in a glycerol and a cardiolipin.

## References
PMID 26443744